Lipopolysaccharide biosynthesis in Pectobacterium carotovorum subsp. carotovorum PCC21
Subsystem of Path2Models BMID000000142337, a genome-scale metabolic model of Pectobacterium carotovorum subsp. carotovorum PCC21. It holds 20 reactions and 16 genes.
The model assigns no subsystems; reactions are grouped by the KEGG pathway of their KEGG reaction, so a group may be only a fragment of its pathway. Arrows are two-way because the pipeline did not curate directions.

1. D-glycero-beta-D-manno-heptose-7-phosphate aldose-ketose-isomerase, EC 5.3.1.28
   sedoheptulose 7-phosphate(2-) <=> D-glycero-beta-D-manno-heptose 7-phosphate  (intracellular)
   Genes: PCC21_032910
   KEGG R05645

2. ATP:D-glycero-beta-D-manno-heptose 7-phosphate 1-phosphotransferase, EC 2.7.1.167
   H(+) + D-glycero-beta-D-manno-heptose 1,7-bisphosphate + ADP <=> D-glycero-beta-D-manno-heptose 7-phosphate + ATP  (intracellular)
   Genes: PCC21_034080
   KEGG R05646

3. D-glycero-beta-D-manno-heptose 1,7-bisphosphate 7-phosphohydrolase, EC 3.1.3.82
   D-glycero-beta-D-manno-heptose 1,7-bisphosphate + H2O <=> D-glycero-beta-D-manno-heptose 1-phosphate + phosphate  (intracellular)
   Genes: PCC21_033410
   KEGG R05647

4. ATP:D-glycero-beta-D-manno-heptose 1-phosphate adenylyltransferase, EC 2.7.7.70
   H(+) + D-glycero-beta-D-manno-heptose 1-phosphate + ATP <=> diphosphate(3-) + ADP-D-glycero-D-manno-heptose(2-)  (intracellular)
   Genes: PCC21_034080
   KEGG R05644

5. ADP-D-glycero-D-manno-heptose 6-epimerase, EC 5.1.3.20
   ADP-D-glycero-D-manno-heptose(2-) <=> ADP-L-glycero-beta-D-manno-heptose  (intracellular)
   Genes: PCC21_001540
   KEGG R05176

6. CTP:3-deoxy-D-manno-octulosonate cytidylyltransferase, EC 2.7.7.38
   H(+) + diphosphate(3-) + CMP-3-deoxy-D-manno-octulosonate <=> CTP(3-) + 3-deoxy-D-manno-octulosonate  (intracellular)
   Genes: PCC21_017790
   KEGG R03351

7. 3-Deoxy-D-manno-octulosonate-8-phosphate 8-phosphohydrolase, EC 3.1.3.45
   phosphate + 3-deoxy-D-manno-octulosonate <=> 8-phosphonato-3-deoxy-D-manno-oct-2-ulosonate(3-) + H2O  (intracellular)
   Genes: PCC21_002860
   KEGG R03350

8. phosphoenolpyruvate:D-arabinose-5-phosphate C-(1-carboxyvinyl)transferase (phosphate-hydrolysing, 2-carboxy-2-oxoethyl-forming), EC 2.5.1.55, 4.1.2.16
   D-arabinose 5-phosphate + H2O + phosphoenolpyruvate <=> 8-phosphonato-3-deoxy-D-manno-oct-2-ulosonate(3-) + phosphate  (intracellular)
   Genes: PCC21_021520
   KEGG R03254

9. R05075, EC 2.3.1.-
   holo-[acyl-carrier protein] + Kdo2-lipid A(6-) <=> (KDO)2-(lauroyl)-lipid IVA + myristoyl-[acyl-carrier protein]  (intracellular)
   Genes: PCC21_018360
   KEGG R05075

10. R05146, EC 2.3.1.-
   (KDO)2-(lauroyl)-lipid IVA + holo-[acyl-carrier protein] <=> a dodecanoyl-[acp] + (KDO)2-lipid IVA  (intracellular)
   Genes: PCC21_026300
   KEGG R05146

11. CMP-3-deoxy-D-manno-oct-2-ulosonate:(KDO)-lipid IVA 3-deoxy-D-manno-oct-2-ulosonate transferase, EC 2.4.99.13
   H(+) + CMP + (KDO)2-lipid IVA <=> (KDO)-lipid IVA + CMP-3-deoxy-D-manno-octulosonate  (intracellular)
   Genes: PCC21_001480
   KEGG R05074, R06285

12. CMP-3-deoxy-D-manno-oct-2-ulosonate:lipid IVA 3-deoxy-D-manno-oct-2-ulosonate transferase, EC 2.4.99.12
   H(+) + (KDO)-lipid IVA + CMP <=> lipid IVA(4-) + CMP-3-deoxy-D-manno-octulosonate  (intracellular)
   Genes: PCC21_001480
   KEGG R04658

13. ATP:2,3,2',3'-tetrakis(3-hydroxytetradecanoyl)-D-glucosaminyl-beta-D-1,6-glucosaminyl-alpha-phosphate 4-O'-phosphotransferase, EC 2.7.1.130
   H(+) + lipid IVA(4-) + ADP <=> lipid A disaccharide + ATP  (intracellular)
   Genes: PCC21_017770
   KEGG R04657

14. UDP-2,3-bis(3-hydroxytetradecanoyl)glucosamine:2,3-bis-(3-hydroxytetradecanoyl)-alpha-D-glucosaminyl-1-phosphate 2,3-bis(3-hydroxytetradecanoyl)-glucosaminyltransferase, EC 2.4.1.182
   H(+) + lipid A disaccharide + UDP <=> UDP-2,3-bis(3-hydroxytetradecanoyl)-D-glucosamine(2-) + lipid X(2-)  (intracellular)
   Genes: PCC21_009870
   KEGG R04606

15. UDP-2,3-bis[(3R)-3-hydroxymyristoyl]-alpha-D-glucosamine 2,3-bis[(3R)-3-hydroxymyristoyl]-beta-D-glucosaminyl 1-phosphate phosphohydrolase, EC 3.6.1.54
   2 H(+) + lipid X(2-) + UMP(2-) <=> UDP-2,3-bis(3-hydroxytetradecanoyl)-D-glucosamine(2-) + H2O  (intracellular)
   Genes: PCC21_029740
   KEGG R04549

16. (3R)-3-hydroxymyristoyl-[acyl-carrier protein]:UDP-3-O-[(3R)-3-hydroxymyristoyl]-alpha-D-glucosamine N-acetyltransferase, EC 2.3.1.191
   UDP-2,3-bis(3-hydroxytetradecanoyl)-D-glucosamine(2-) + holo-[acyl-carrier protein] <=> (3R)-3-Hydroxytetradecanoyl-[acyl-carrier protein] + UDP-3-O-[(3R)-3-hydroxytetradecanoyl]-D-glucosamine(1-)  (intracellular)
   Genes: PCC21_009840
   KEGG R04550

17. (R)-3-Hydroxytetradecanoly-[acyl-carrier-protein]:UDP-N-acetyl-glucosamine 3-O-(3-hydroxytetradecanoyl)transferase, EC 2.3.1.129
   UDP-3-O-[(3R)-3-hydroxytetradecanoyl]-N-acetyl-alpha-D-glucosamine + holo-[acyl-carrier protein] <=> (3R)-3-Hydroxytetradecanoyl-[acyl-carrier protein] + UDP-N-acetyl-alpha-D-glucosamine(2-)  (intracellular)
   Genes: PCC21_009860
   KEGG R04567

18. UDP-3-O-[(3R)-3-hydroxymyristoyl]-N-acetylglucosamine amidohydrolase, EC 3.5.1.108
   H2O + UDP-3-O-[(3R)-3-hydroxytetradecanoyl]-N-acetyl-alpha-D-glucosamine <=> UDP-3-O-[(3R)-3-hydroxytetradecanoyl]-D-glucosamine(1-) + acetate  (intracellular)
   Genes: PCC21_035810
   KEGG R04587

19. D-glycero-alpha-D-manno-heptose 1,7-bisphosphate 7-phosphohydrolase, EC 3.1.3.83
   H2O + D-glycero-alpha-D-manno-heptose 1,7-bisphosphate <=> D-glycero-alpha-D-manno-heptose 1-phosphate + phosphate  (intracellular)
   Genes: PCC21_033410
   KEGG R09771

20. D-glycero-alpha-D-manno-heptose 7-phosphate aldose-ketose-isomerase, EC 5.3.1.28
   sedoheptulose 7-phosphate(2-) <=> D-glycero-alpha-D-manno-heptose 7-phosphate  (intracellular)
   Genes: PCC21_032910
   KEGG R09769

Genes: PCC21_017790, PCC21_002860, PCC21_017770, PCC21_009870, PCC21_032910, PCC21_033410, PCC21_034080, PCC21_026300, PCC21_018360, PCC21_001480, PCC21_001540, PCC21_029740, PCC21_021520, PCC21_009840, PCC21_035810, PCC21_009860